One subsystem of Nostoc-punctiforme (paromita98/RECONSTRUCTION-OF-GENOME-SCALE-METABOLIC-MODEL), a genome-scale metabolic model of Nostoc punctiforme: 6 reactions and 1 gene.

1. 4-Coumarate:CoA ligase (AMP-forming), EC 6.2.1.12
   ATP + CoA + 4-Coumarate -> PPi + H+ + AMP + 4-Coumaroyl-CoA  (cytosol)
   KEGG R01616; MetaNetX MNXR94998

2. Caffeate:CoA ligase (AMP-forming), EC 6.2.1.12
   ATP + CoA + Caffeate -> PPi + H+ + AMP + Caffeoyl-CoA  (cytosol)
   KEGG R01943; MetaNetX MNXR96446

3. Ferulate:CoA ligase (AMP-forming), EC 6.2.1.34
   ATP + CoA + Ferulate -> PPi + H+ + AMP + Feruloyl-CoA  (cytosol)
   Genes: NC_010628_1_2510870_2509419
   KEGG R02194; MetaNetX MNXR99582

4. Sinapate:CoA ligase (AMP-forming), EC 6.2.1.12
   ATP + CoA + Sinapate -> PPi + H+ + AMP + Sinapoyl-CoA  (cytosol)
   KEGG R02221; MetaNetX MNXR107386

5. trans-Cinnamate:CoA ligase (AMP-forming), EC 6.2.1.12
   ATP + CoA + (E)-Cinnamate -> PPi + H+ + AMP + Cinnamoyl-CoA  (cytosol)
   KEGG R02255; MetaNetX MNXR107411

6. 4-coumarate:CoA ligase (AMP-forming), EC 6.2.1.12
   ATP + CoA + 5-Hydroxyferulate -> PPi + AMP + 5-Hydroxyferuloyl-CoA  (cytosol)
   KEGG R06583; MetaNetX MNXR110369

Subsystem: flavonoid di-C-glucosylation